LF_bin_3_pep (JianfengLiu1/Biohydrogen_GEMs_iMeta): Pyruvate metabolism
Organism: an organism or community that the file does not name
7 reactions and 10 genes.
The model file names no subsystems; reactions are grouped by the subsystem or pathway that their identifiers have in BiGG, VMH, KEGG or MetaCyc, so a group may be only a fragment of its pathway.

reaction | equation | compartment | EC | gene rule | PMID
Acetyl-CoA synthetase | Acetate + ATP + Coenzyme A → Acetyl-CoA + AMP + Diphosphate | cytosol | 6.2.1.1 | LF_bin_3_GM000992 | -
Sodium transport out via ABC system | ATP [cytosol] + H2O [cytosol] + Sodium [cytosol] → ADP [cytosol] + H+ [cytosol] + Sodium [extracellular space] + Phosphate [cytosol] | several | 3.6.3.15, 3.6.3.7 | LF_bin_3_GM000384 or (LF_bin_3_GM000460 and LF_bin_3_GM000461 and LF_bin_3_GM000944 and LF_bin_3_GM000947) | -
Oxaloacetate decarboxylase | H+ + Oxaloacetate → CO2 + Pyruvate | cytosol | 1.1.1.38, 1.1.1.40, 4.1.1.3 | LF_bin_3_GM000090 | -
Pyruvate formate lyase | Coenzyme A + Pyruvate → Acetyl-CoA + Formate | cytosol | 2.3.1.54 | LF_bin_3_GM000168 | -
Oxaloacetate decarboxylase sodium pump | H+ [cytosol] + 2 Sodium [cytosol] + Oxaloacetate [cytosol] → CO2 [cytosol] + 2 Sodium [periplasm] + Pyruvate [cytosol] | several | - | LF_bin_3_GM000090 | -
Alcohol dehydrogenase  reverse rxn  acetaldehyde   ethanol | Acetaldehyde + H+ + Nicotinamide adenine dinucleotide - reduced ⇌ Ethanol + Nicotinamide adenine dinucleotide | cytosol | 1.1.1.1, 1.1.1.71 | LF_bin_3_GM001703 | -
Alcohol dehydrogenase (ethanol) | Ethanol + Nicotinamide adenine dinucleotide ⇌ Acetaldehyde + H+ + Nicotinamide adenine dinucleotide - reduced | cytosol | 1.1.1.1, 1.1.1.71 | LF_bin_3_GM000574 or LF_bin_3_GM001703 | -